One subsystem of iSynCJ816 (hongzhonglu/AlphaGEM), a genome-scale metabolic model of an organism or community that the file does not name: 3 reactions and 3 genes.
The model file names no subsystems; reactions are grouped by the subsystem or pathway that their identifiers have in BiGG, VMH, KEGG or MetaCyc, so a group may be only a fragment of its pathway.

1. 6-pyruvoyltetrahydropterin synthase, EC 4.2.3.12
   2-Amino-4-hydroxy-6-(erythro-1,2,3-trihydroxypropyl)dihydropteridine triphosphate -> 6-Pyruvoyl-5,6,7,8-tetrahydropterin + Inorganic triphosphate  (cytosol)
   Genes: SGL_RS08710

2. 6-pyruvoyltetrahydropterin synthase, EC 4.2.3.12
   2-Amino-4-hydroxy-6-(erythro-1,2,3-trihydroxypropyl)dihydropteridine triphosphate -> 6-Pyruvoyl-5,6,7,8-tetrahydropterin + Inorganic triphosphate  (cytosol)
   Genes: SYNPCC7942_RS06065

3. Sepiapterin reductase, EC 1.1.1.153
   6-Pyruvoyl-5,6,7,8-tetrahydropterin + 2 H+ + 2 NADPH -> Tetrahydrobiopterin + 2 NADP+  (cytosol)
   Genes: SYNPCC7942_RS09235

Genes: SGL_RS08710, SYNPCC7942_RS06065, SYNPCC7942_RS09235

Subsystem: Tetrahydrobiopterin